# Exopolysaccharide biosynthesis - Campylobacter coli OR12
KEGG pathway ccoo00543
Organism: Campylobacter coli OR12 (Prokaryotes > Bacteria > Campylobacterota > Campylobacter)
Genes are placed on KEGG's reference pathway by orthology. The organism may not use every step.
Class: Metabolism > Glycan biosynthesis and metabolism

## Genes
* cysE (ATE51_02122): Serine acetyltransferase [K00640; EC 2.3.1.30]
* patA (ATE51_02366): alginate O-acetyltransferase complex protein AlgI [K19294]
